One subsystem of Citrobacter_youngae_Metacyc (JunGeng/Microbiota-D3), a genome-scale metabolic model of Citrobacter youngae: 21 reactions and 6 genes.

1. (R)3-hydroxydecenoyl-[acp]-[acyl-carrier protein]hydro-lyase (trans-Delta2-decenoyl-[acyl-carrier-protein]-forming);(R)-3-hydroxydecanoyl-[acp] dehydratase;(3R)-3-hydroxydecanoyl-[acyl-carrier protein] dehydratase;3-hydroxydecanoyl-[acp] dehydrase;(3R)-3-hydroxydecanoyl-[acp] dehydratase;3-hydroxydecanoyl-[acyl-carrier-protein] dehydratase, EC 2.3.1.86, 2.3.1.85, 4.2.1.59
   (R)-3-Hydroxydecanoyl-[acyl-carrier protein] => O-(S-2E-decenoylpantetheine-4'-phosphoryl)-L-serine residue + H2O  (system)
   Genes: fabZ [WP_003018528.1] or WP_101742843.1

2. decanoyl-[acp] reductase;decanoyl-[acyl-carrier-protein] reductase, EC 1.3.1.9
   NADH + H+ + O-(S-2E-decenoylpantetheine-4'-phosphoryl)-L-serine residue => Decanoyl-ACP + NAD+  (system)
   Genes: fabI [WP_005126472.1]

3. 3-oxo-dodecanoyl-[acp] synthase;beta-ketododecanoyl-[acp] synthase;decanoyl-[acp]:malonyl-[acyl-carrier protein] C-acyltransferase (decarboxylating), EC 2.3.1.179, 2.3.1.41
   Decanoyl-ACP + Malonyl-acyl-carrierprotein- + H+ => 3-oxododecanoyl-acp + Acyl carrier protein + CO2  (system)
   Genes: WP_124021817.1

4. (3R)-3-hydroxymyristoyl-[acyl-carrier protein] dehydratase;(R)-3-hydroxymyristoyl-[acp] dehydratase;(R)3-hydroxymyristoyl-[acp]-[acyl-carrier protein]hydro-lyase (trans-tetradeca-2-enoyl-[acyl-carrier-protein]-forming), EC 2.3.1.86, 2.3.1.85, 4.2.1.59
   HMA => (2E)-Tetradecenoyl-[acp] + H2O  (system)
   Genes: fabZ [WP_003018528.1]

5. myristoyl-[acyl-carrier-protein] reductase;myristoyl-[acp] reductase, EC 1.3.1.9
   NADH + H+ + (2E)-Tetradecenoyl-[acp] => Myristoyl-ACP + NAD+  (system)
   Genes: fabI [WP_005126472.1]

6. myristoyl-[acyl-carrier protein]:malonyl-[acyl-carrier protein] C-acyltransferase (decarboxylating);beta-ketopalmityl-[acp] synthase;3-oxo-palmitoyl-[acp] synthase, EC 2.3.1.179, 2.3.1.41
   Malonyl-acyl-carrierprotein- + Myristoyl-ACP + H+ => 3-oxohexadecanoyl-acp + Acyl carrier protein + CO2  (system)
   Genes: WP_124021817.1

7. acetoacetyl-[acp] reductase;acetoacyl-[acp] reductase;acetoacetyl-[acyl-carrier-protein]:NADPH+ oxidoreductase;acetoacetyl-[acyl-carrier protein] reductase;3-oxoacyl-[acyl-carrier-protein] reductase, EC 2.3.1.86, 2.3.1.85, 1.1.1.100
   Acetoacetyl-ACP + NADPH + H+ => Beta-3-hydroxybutyryl-ACPs + NADP+  (system)
   Genes: fabG [WP_003036255.1] or QRZ63_RS21315 [WP_048213606.1]

8. 3-hydroxyacyl-ACP dehydratase, mitochondrial;(3R)-3-hydroxybutanoyl-[acyl-carrier-protein] dehydrase;(R)-3-hydroxybutanoyl-[acyl-carrier protein] hydro-lyase;(R)-3-hydroxybutanoyl-[acp] dehydratase;(3R)-3-hydroxybutanoyl-[acyl-carrier protein] dehydratase, EC 2.3.1.86, 2.3.1.85, 4.2.1.59
   Beta-3-hydroxybutyryl-ACPs => Crotonyl-ACPs + H2O  (system)
   Genes: fabZ [WP_003018528.1]

9. crotonyl-[acyl-carrier-protein] reductase (NADH);crotonyl-[acp] reductase, EC 1.3.1.9
   Crotonyl-ACPs + NADH + H+ => Butyryl-ACP + NAD+  (system)
   Genes: fabI [WP_005126472.1]

10. butyryl-[acp]:malonyl-[acyl-carrier protein] C-acyltransferase (decarboxylating);3-oxo-hexanoyl-[acp] synthase;3-oxoacyl-[acyl-carrier-protein] synthase;beta-ketohexanoyl-[acp] synthase, EC 2.3.1.179, 2.3.1.41
   Butyryl-ACP + Malonyl-acyl-carrierprotein- + H+ => 3-Oxohexanoyl-[acp] + Acyl carrier protein + CO2  (system)
   Genes: WP_124021817.1

11. (R)3-hydroxyoctanoyl-[acp]-[acyl-carrier protein]hydro-lyase (trans-oct-2-enoyl-[acyl-carrier-protein]-forming);(3R)-3-hydroxyoctanoyl-[acyl-carrier protein] dehydratase;(R)-3-hydroxyoctanoyl-[acp]dehydratase;3-hydroxyoctanoyl-[acp] dehydratase;3-hydroxyoctanoyl-[acyl-carrier-protein] dehydratase, EC 2.3.1.86, 2.3.1.85, 4.2.1.59
   3-Hydroxy-octanoyl-ACPs => (2E)-Octenoyl-[acp] + H2O  (system)
   Genes: fabZ [WP_003018528.1]

12. octanoyl-[acp] reductase;octanoyl-[acyl-carrier-protein] reductase, EC 1.3.1.9
   (2E)-Octenoyl-[acp] + NADH + H+ => NAD+ + Octanoyl-ACP  (system)
   Genes: fabI [WP_005126472.1]

13. beta-ketodecanoyl-[acp] synthase;octanoyl-[acp]:malonyl-[acyl-carrier protein] C-acyltransferase (decarboxylating);3-oxodecanoyl-[acp] synthase, EC 2.3.1.179, 2.3.1.41
   Malonyl-acyl-carrierprotein- + Octanoyl-ACP + H+ => 3-oxodecanoyl-acp + Acyl carrier protein + CO2  (system)
   Genes: WP_124021817.1

14. (R)-3-hydroxyhexanoyl-[acp] dehydratase;(3R)-3-hydroxyhexanoyl-[acyl-carrier protein] dehydratase;(R)3-hydroxyhexanoyl-[acp]-[acyl-carrier protein]hydro-lyase (trans-hex-2-enoyl-[acyl-carrier-protein]-forming), EC 2.3.1.86, 2.3.1.85, 4.2.1.59
   D-3-Hydroxyhexanoyl-[acp] => (2E)-Hexenoyl-[acp] + H2O  (system)
   Genes: fabZ [WP_003018528.1]

15. hexanoyl-[acyl-carrier-protein] reductase;hexanoyl-[acp] reductase, EC 1.3.1.9
   (2E)-Hexenoyl-[acp] + NADH + H+ => Hexanoyl-ACP + NAD+  (system)
   Genes: fabI [WP_005126472.1]

16. beta-ketooctanoyl-[acp] synthase;hexanoyl-[acp]:malonyl-[acyl-carrier protein] C-acyltransferase (decarboxylating);3-oxo-octanoyl-[acp] synthase, EC 2.3.1.179, 2.3.1.41
   Hexanoyl-ACP + Malonyl-acyl-carrierprotein- + H+ => 3-oxooctanoyl-acp + Acyl carrier protein + CO2  (system)
   Genes: WP_124021817.1

17. (3R)-3-hydroxydodecanoyl dehydratase;(R)-3-hydroxydodecanoyl-[acp] dehydratase;(3R)-3-hydroxydodecanoyl-[acyl-carrier protein] dehydratase;(R)3-hydroxydodecanoyl-[acp]-[acyl-carrier protein]hydro-lyase (trans-dodeca-2-enoyl-[acyl-carrier-protein]-forming), EC 2.3.1.86, 2.3.1.85, 4.2.1.59
   D-3-Hydroxydodecanoyl-[acp] => (2E)-Dodecenoyl-[acp] + H2O  (system)
   Genes: fabZ [WP_003018528.1]

18. dodecanoyl-[acp] reductase;dodecanoyl-[acyl-carrier-protein] reductase;dodeconyl-[acp] reductase, EC 1.3.1.9
   (2E)-Dodecenoyl-[acp] + NADH + H+ => Dodecanoyl-ACP + NAD+  (system)
   Genes: fabI [WP_005126472.1]

19. 3-oxo-meristoyl-[acp] synthase;a dodecanoyl-[acp]:malonyl-[acyl-carrier protein] C-acyltransferase (decarboxylating);beta-ketomeristoyl-[acp] synthase, EC 2.3.1.179, 2.3.1.41, 2.3.1.85, 2.3.1.86
   Dodecanoyl-ACP + Malonyl-acyl-carrierprotein- + H+ => 3-oxotetradecanoyl-acp + Acyl carrier protein + CO2  (system)
   Genes: WP_124021817.1

20. (R)-3-hydroxypalmitoyl-ACP dehydratase;3-hydroxypalmitoyl-[acp] dehydratase;(3R)-3-hydroxypalmitoyl-[acyl-carrier protein] dehydratase, EC 2.3.1.86, 2.3.1.85, 4.2.1.59
   O-(S-3R-hydroxyhexadecanoylpantetheine-4'-phosphoryl)-L-serine residue => (2E)-Hexadecenoyl-[acp] + H2O  (system)
   Genes: fabZ [WP_003018528.1]
   Evidence: PMID 4881058

21. palmitoyl-[acp] reductase;palmitoyl-[acyl-carrier-protein] reductase, EC 1.3.1.9
   (2E)-Hexadecenoyl-[acp] + NADH + H+ => NAD+ + Palmitoyl-ACP  (system)
   Genes: fabI [WP_005126472.1]

Genes: fabI, fabZ, WP_101742843.1, WP_124021817.1, fabG, QRZ63_RS21315

Subsystem: palmitate biosynthesis II (bacteria and plants)